One subsystem of S85_minglc_871_04-11-2021 (andreas-wagner-uzh/community-assembly-2022), a genome-scale metabolic model of an organism or community that the file does not name: 6 reactions.
The model file names no subsystems; reactions are grouped by the subsystem or pathway that their identifiers have in BiGG, VMH, KEGG or MetaCyc, so a group may be only a fragment of its pathway.

- NAD + meoh <-> NADH + Formaldehyde + H+ in the cytosol. methanol:NAD+ oxidoreductase, no gene assigned.
- GSH + Formaldehyde <-> hmgth in the cytosol. S-(hydroxymethyl)glutathione synthase, no gene assigned.
- tmao + fadh2 -> H2O + FAD + tma in the cytosol. NADH:trimethylamine-N-oxide oxidoreductase, no gene assigned.
- NADPH + CO2 + H+ -> NADP + for in the cytosol. Formate:NADP+ oxidoreductase, no gene assigned.
- (2R)-Phosphosulfolactate <-> Phosphoenolpyruvate + Sulfite in the cytosol. (2R)-O-phospho-3-sulfolactate sulfo-lyase, no gene assigned.
- D-arabino-6-Phospho-hex-3-ulose <-> D-fructose-6-phosphate in the cytosol. rxn03644, no gene assigned.

Subsystem: Methane metabolism